# Cardiolipin Biosynthesis CL(16:0/20:3(11Z,14Z,17Z)/20:2(11Z,14Z)/20:2(11Z,14Z)) (SMP0207288)

Organism: Homo sapiens
Category: Metabolic

## Summary
Cardiolipin (CL) is an important component of the inner mitochondrial membrane where it constitutes about 20% of the total lipid composition. It is essential for the optimal function of numerous enzymes that are involved in mitochondrial energy metabolism (Wikipedia). Cardiolipin biosynthesis occurs mainly in the mitochondria, but there also exists an alternative synthesis route for CDP-diacylglycerol that takes place in the endoplasmic reticulum. This second route may supplement this pathway. All membrane-localized enzymes are coloured dark green in the image. First, dihydroxyacetone phosphate (or glycerone phosphate) from glycolysis is used by the cytosolic enzyme glycerol-3-phosphate dehydrogenase [NAD(+)] to synthesize sn-glycerol 3-phosphate. Second, the mitochondrial outer membrane enzyme glycerol-3-phosphate acyltransferase esterifies an acyl-group to the sn-1 position of sn-glycerol 3-phosphate to form 1-acyl-sn-glycerol 3-phosphate (lysophosphatidic acid or LPA). Third, the enzyme 1-acyl-sn-glycerol-3-phosphate acyltransferase converts LPA into phosphatidic acid (PA or 1,2-diacyl-sn-glycerol 3-phosphate) by esterifying an acyl-group to the sn-2 position of the glycerol backbone. PA is then transferred to the inner mitochondrial membrane to continue cardiolipin synthesis. Fourth, magnesium-dependent phosphatidate cytidylyltransferase catalyzes the conversion of PA into CDP-diacylglycerol. Fifth, CDP-diacylglycerol--glycerol-3-phosphate 3-phosphatidyltransferase synthesizes phosphatidylglycerophosphate (PGP). Sixth, phosphatidylglycerophosphatase and protein-tyrosine phosphatase dephosphorylates PGP to form phosphatidylglycerol (PG). Last, cardiolipin synthase catalyzes the synthesis of cardiolipin by transferring a phosphatidyl group from a second CDP-diacylglycerol to PG. It requires a divalent metal cation cofactor.

## Reactions among these elements
1. Dihydroxyacetone phosphate + NADH => Glycerol 3-phosphate + NAD; enzyme: Glycerol-3-phosphate dehydrogenase [NAD(+)], cytoplasmic (GPD1)

## Proteins
Glycerol-3-phosphate dehydrogenase [NAD(+)], cytoplasmic (GPD1, P21695); 1-Acyl-sn-glycerol-3-phosphate acyltransferase epsilon (AGPAT5, Q9NUQ2); Phosphatidate cytidylyltransferase 2 (CDS2, O95674); CDP-diacylglycerol--glycerol-3-phosphate 3-phosphatidyltransferase, mitochondrial (PGS1, Q32NB8); Phosphatidylglycerophosphatase and protein-tyrosine phosphatase 1 (PTPMT1, Q8WUK0); Cardiolipin synthase (CRLS1, Q9UJA2); Glycerol-3-phosphate acyltransferase

## Genes in the diagram
GPAM

## Metabolites
Coenzyme A; Cytidine monophosphate; Cytidine triphosphate; Dihydroxyacetone phosphate; Eicosatrienoyl-CoA; Glycerol 3-phosphate; Hydrogen Ion; LysoPA(16:0/0:0); NAD; NADH; PG(16:0/16:0); Phosphate; Pyrophosphate; Water

## References
PMID 16678169, PMID 21173190, PMID 22409430, PMID 18238778, PMID 24549054, PMID 7772607, PMID 14702039, PMID 17974005